Pathway: Biosynthesis of cofactors - Streptomyces sp. F41
KEGG pathway stfi01240
Organism: Streptomyces sp. F41 (Prokaryotes > Bacteria > Actinomycetota > Streptomyces)
Derived from the reference map by orthology, which does not show that the pathway is active here.
Only part of this genome's gene assignments is listed here.
Class: Pathway map

## Adenine ribonucleotide biosynthesis, IMP => ADP,ATP (module M00049, complete in this genome)
(1) IMP => N6-(1,2-Dicarboxyethyl)-AMP. Reaction R01135.
(2) N6-(1,2-Dicarboxyethyl)-AMP => AMP. N6-(1,2-Dicarboxyethyl)-AMP <=> Fumarate + AMP (R01083, EC 4.3.2.2). Catalysed by adenylosuccinate lyase: purB (WID27_33000).
(3) AMP => ADP. Reaction R00127 or R00333.
(4) ADP => ATP. ATP + NDP <=> ADP + Nucleoside triphosphate (R00331, EC 2.7.4.6). Catalysed by nucleoside-diphosphate kinase: ndk (WID27_26355).

## Siroheme biosynthesis, glutamyl-tRNA => siroheme (module M00846, partly present)
(1) L-Glutamyl-tRNA(Glu) => (S)-4-Amino-5-oxopentanoate. Reaction R04109.
(2) (S)-4-Amino-5-oxopentanoate => 5-Aminolevulinate. Reaction R02272.
(3) 5-Aminolevulinate => Porphobilinogen. 2 5-Aminolevulinate <=> Porphobilinogen + 2 H2O (R00036, EC 4.2.1.24). Catalysed by porphobilinogen synthase: hemB (WID27_21980).
(4) Porphobilinogen => Hydroxymethylbilane. 4 Porphobilinogen + H2O <=> Hydroxymethylbilane + 4 Ammonia (R00084, EC 2.5.1.61). Catalysed by hydroxymethylbilane synthase: hemC (WID27_21970).
(5) Hydroxymethylbilane => Uroporphyrinogen III. Reaction R03165.
(6) Uroporphyrinogen III => Precorrin 2. 2 S-Adenosyl-L-methionine + Uroporphyrinogen III <=> 2 S-Adenosyl-L-homocysteine + Precorrin 2 (R03194, EC 2.1.1.107). Catalysed by uroporphyrin-III C-methyltransferase / precorrin-2 dehydrogenase / sirohydrochlorin ferrochelatase: cobA (WID27_31770).
(7) Precorrin 2 => Sirohydrochlorin. Precorrin 2 + NAD+ <=> Sirohydrochlorin + NADH + H+ (R03947, EC 1.3.1.76). Catalysed by uroporphyrin-III C-methyltransferase / precorrin-2 dehydrogenase / sirohydrochlorin ferrochelatase: cobA.
(8) Sirohydrochlorin => Siroheme. Siroheme + 2 H+ <=> Fe2+ + Sirohydrochlorin (R02864, EC 4.99.1.4). Catalysed by uroporphyrin-III C-methyltransferase / precorrin-2 dehydrogenase / sirohydrochlorin ferrochelatase: cobA.

## Pyrimidine ribonucleotide biosynthesis, UMP => UDP/UTP,CDP/CTP (module M00052, partly present)
(1) UMP <=> UDP. ATP + UMP <=> ADP + UDP (R00158, EC 2.7.4.22). Catalysed by uridylate kinase: pyrH (WID27_09755).
(2) UDP <=> UTP. ATP + UDP <=> ADP + UTP (R00156, EC 2.7.4.6). Catalysed by nucleoside-diphosphate kinase: ndk.
(3) UTP => CTP. Reaction R00571 or R00573.
(4) CTP <=> CDP. ATP + CDP <=> ADP + CTP (R00570, EC 2.7.4.6). Catalysed by nucleoside-diphosphate kinase: ndk.

## Further reactions
  Cobalt-precorrin 4 => Cobalt-precorrin 5A. Cobalt-precorrin 4 + S-Adenosyl-L-methionine <=> Cobalt-precorrin 5A + S-Adenosyl-L-homocysteine (R05810, EC 2.1.1.271). Catalysed by precorrin-4/cobalt-precorrin-4 C11-methyltransferase: cobM (WID27_18125).
  Cobalt-dihydro-precorrin 6 => Cobalt-precorrin 7. Cobalt-dihydro-precorrin 6 + S-Adenosyl-L-methionine <=> Cobalt-precorrin 7 + S-Adenosyl-L-homocysteine + CO2 (R07774, EC 2.1.1.196). Catalysed by precorrin-6B C5,15-methyltransferase / cobalt-precorrin-6B C5,C15-methyltransferase: cbiE (WID27_18130), cbiE (WID27_31760).
  Cobalt-precorrin 7 => Cobalt-precorrin 8. Cobalt-precorrin 7 + S-Adenosyl-L-methionine <=> Cobalt-precorrin 8 + S-Adenosyl-L-homocysteine (R07775, EC 2.1.1.289). Catalysed by precorrin-6B C5,15-methyltransferase / cobalt-precorrin-6B C5,C15-methyltransferase: cbiE.
  Precorrin 4 => Precorrin 5. S-Adenosyl-L-methionine + Precorrin 4 <=> S-Adenosyl-L-homocysteine + Precorrin 5 (R05181, EC 2.1.1.133). Catalysed by precorrin-4/cobalt-precorrin-4 C11-methyltransferase: cobM.
  Precorrin 5 => Precorrin 6X. Precorrin 6X + Acetate + S-Adenosyl-L-homocysteine <=> Precorrin 5 + S-Adenosyl-L-methionine + H2O (R05219, EC 2.1.1.152). Catalysed by precorrin-6A synthase: cobF (WID27_06300).
  Precorrin 6Y => Precorrin 8X. 2 S-Adenosyl-L-methionine + Precorrin 6Y <=> 2 S-Adenosyl-L-homocysteine + Precorrin 8X + CO2 (R05149, EC 2.1.1.132). Catalysed by precorrin-6B C5,15-methyltransferase / cobalt-precorrin-6B C5,C15-methyltransferase: cbiE.
  L-Glutamate => L-Glutamyl-tRNA(Glu). tRNA(Glu) + L-Glutamate + ATP <=> L-Glutamyl-tRNA(Glu) + Diphosphate + AMP (R05578, EC 6.1.1.17). Catalysed by glutamyl-tRNA synthetase: gltX (WID27_10080).
  Uroporphyrinogen III => Coproporphyrinogen III. Uroporphyrinogen III <=> Coproporphyrinogen III + 4 CO2 (R03197, EC 4.1.1.37). Catalysed by uroporphyrinogen decarboxylase: hemE (WID27_07675).
  Malonyl-[acp] methyl ester => 3-Ketoglutaryl-[acp] methyl ester. Malonyl-[acp] methyl ester + Malonyl-[acyl-carrier protein] <=> 3-Ketoglutaryl-[acp] methyl ester + CO2 + Acyl-carrier protein (R10115, EC 2.3.1.179). Catalysed by 3-oxoacyl-[acyl-carrier-protein] synthase II: fabF (WID27_27415).
  Glutaryl-[acp] methyl ester => 3-Ketopimeloyl-[acp] methyl ester. Glutaryl-[acp] methyl ester + Malonyl-[acyl-carrier protein] <=> 3-Ketopimeloyl-[acp] methyl ester + CO2 + Acyl-carrier protein (R10119, EC 2.3.1.179). Catalysed by 3-oxoacyl-[acyl-carrier-protein] synthase II: fabF.
  5-Amino-6-(1-D-ribitylamino)uracil + L-3,4-Dihydroxybutan-2-one 4-phosphate => 6,7-Dimethyl-8-(D-ribityl)lumazine. 5-Amino-6-(1-D-ribitylamino)uracil + L-3,4-Dihydroxybutan-2-one 4-phosphate <=> 6,7-Dimethyl-8-(D-ribityl)lumazine + 2 H2O + Orthophosphate (R04457, EC 2.5.1.78). Catalysed by 6,7-dimethyl-8-ribityllumazine synthase: ribH (WID27_32285).
  Cob(II)yrinate a,c diamide => Adenosyl cobyrinate a,c diamide. 2 ATP + 2 Cob(II)yrinate a,c diamide + [Reduced NADPH---hemoprotein reductase] <=> 2 Triphosphate + 2 Adenosyl cobyrinate a,c diamide + [Oxidized NADPH---hemoprotein reductase] (R12184, EC 2.5.1.17). Catalysed by cob(I)alamin adenosyltransferase: cobO (WID27_30135).
  Nicotinate D-ribonucleotide => Deamino-NAD+. ATP + Nicotinate D-ribonucleotide <=> Diphosphate + Deamino-NAD+ (R03005, EC 2.7.7.18). Catalysed by nicotinate-nucleotide adenylyltransferase: nadD (WID27_26525).
  Glycine => Iminoglycine. Glycine + Oxygen <=> Iminoglycine + Hydrogen peroxide (R07463, EC 1.4.3.19). Catalysed by glycine oxidase: thiO (WID27_28895).
  7,8-Dihydroneopterin => 6-(Hydroxymethyl)-7,8-dihydropterin. 7,8-Dihydroneopterin <=> Glycolaldehyde + 6-(Hydroxymethyl)-7,8-dihydropterin (R03504, EC 4.1.2.25). Catalysed by 7,8-dihydroneopterin aldolase/epimerase/oxygenase: folB (WID27_21615).
  6-(Hydroxymethyl)-7,8-dihydropterin => Dihydropteroate. 6-(Hydroxymethyl)-7,8-dihydropterin + 4-Aminobenzoate <=> Dihydropteroate + H2O (R03066, EC 2.5.1.15). Catalysed by dihydropteroate synthase: folP (WID27_21630).
  6-Hydroxymethyl-7,8-dihydropterin diphosphate => Dihydropteroate. 6-Hydroxymethyl-7,8-dihydropterin diphosphate + 4-Aminobenzoate <=> Diphosphate + Dihydropteroate (R03067, EC 2.5.1.15). Catalysed by dihydropteroate synthase: folP.
  2-Oxo-3-hydroxy-4-phosphobutanoate <=> O-Phospho-4-hydroxy-L-threonine. O-Phospho-4-hydroxy-L-threonine + 2-Oxoglutarate <=> 2-Oxo-3-hydroxy-4-phosphobutanoate + L-Glutamate (R05085, EC 2.6.1.52). Catalysed by phosphoserine aminotransferase: serC (WID27_15995).
  Pantetheine 4'-phosphate => Dephospho-CoA. ATP + Pantetheine 4'-phosphate <=> Diphosphate + Dephospho-CoA (R03035, EC 2.7.7.3). Catalysed by pantetheine-phosphate adenylyltransferase: coaD (WID27_09960).
  L-Glutamine => Carbamoyl phosphate. 2 ATP + L-Glutamine + HCO3- + H2O <=> 2 ADP + Orthophosphate + L-Glutamate + Carbamoyl phosphate (R00575, EC 6.3.5.5). Catalysed by carbamoyl-phosphate synthase large subunit: carB (WID27_08240), carB (WID27_32140); carbamoyl-phosphate synthase small subunit: carA (WID27_08245), carA (WID27_32135).
  Orotidine 5'-phosphate => UMP. Orotidine 5'-phosphate <=> UMP + CO2 (R00965, EC 4.1.1.23). Catalysed by orotidine-5'-phosphate decarboxylase: pyrF (WID27_32150).
  (2S)-Lactyl-2-diphospho-5'-guanosine + 7,8-Didemethyl-8-hydroxy-5-deazariboflavin => Coenzyme F420-0. 7,8-Didemethyl-8-hydroxy-5-deazariboflavin + (2S)-Lactyl-2-diphospho-5'-guanosine <=> Coenzyme F420-0 + GMP (R09398, EC 2.7.8.28). Catalysed by LPPG:FO 2-phospho-L-lactate transferase: cofD (WID27_24085).
  7,8-Diaminononanoate => Dethiobiotin. ATP + 7,8-Diaminononanoate + CO2 <=> ADP + Orthophosphate + Dethiobiotin (R03182, EC 6.3.3.3). Catalysed by dethiobiotin synthetase: bioD (WID27_33030).
  Dethiobiotin => Biotin. Dethiobiotin + Sulfur donor + 2 S-Adenosyl-L-methionine + 2 e- + 2 H+ <=> Biotin + 2 L-Methionine + 2 5'-Deoxyadenosine (R01078, EC 2.8.1.6). Catalysed by biotin synthase: bioB (WID27_33040).
  3-[(1-Carboxyvinyl)oxy]benzoate => 6-Amino-6-deoxyfutalosine. S-Adenosyl-L-methionine + 3-[(1-Carboxyvinyl)oxy]benzoate + H2O <=> 6-Amino-6-deoxyfutalosine + L-Methionine + HCO3- (R10667, EC 2.5.1.120). Catalysed by aminodeoxyfutalosine synthase: mqnE (WID27_22300).
  Dehypoxanthine futalosine => Cyclic dehypoxanthine futalosine. Dehypoxanthine futalosine + S-Adenosyl-L-methionine <=> Cyclic dehypoxanthine futalosine + 5'-Deoxyadenosine + L-Methionine (R08588, EC 1.21.98.1). Catalysed by cyclic dehypoxanthinyl futalosine synthase: mqnC (WID27_15315).
  Iminoaspartate => Quinolinate. Quinolinate + 2 H2O + Orthophosphate <=> Iminoaspartate + Glycerone phosphate (R04292, EC 2.5.1.72). Catalysed by quinolinate synthase: nadA (WID27_28655).
  L-Aspartate => beta-Alanine. L-Aspartate <=> beta-Alanine + CO2 (R00489, EC 4.1.1.11). Catalysed by aspartate 1-decarboxylase: panD (WID27_03340).
  (R)-Pantoate + beta-Alanine => Pantothenate. ATP + (R)-Pantoate + beta-Alanine <=> AMP + Diphosphate + Pantothenate (R02473, EC 6.3.2.1). Catalysed by pantoate--beta-alanine ligase: panC (WID27_21715).
  Pantothenate => D-4'-Phosphopantothenate. ATP + Pantothenate <=> ADP + D-4'-Phosphopantothenate (R03018, EC 2.7.1.33). Catalysed by type I pantothenate kinase: coaA (WID27_14365).
  GTP => (8S)-3',8-Cyclo-7,8-dihydroguanosine 5'-triphosphate. GTP + S-Adenosyl-L-methionine + Reduced acceptor <=> (8S)-3',8-Cyclo-7,8-dihydroguanosine 5'-triphosphate + 5'-Deoxyadenosine + L-Methionine + Acceptor (R09394, EC 4.1.99.22). Catalysed by GTP 3',8-cyclase: moaA (WID27_30290).
  (8S)-3',8-Cyclo-7,8-dihydroguanosine 5'-triphosphate => Precursor Z. (8S)-3',8-Cyclo-7,8-dihydroguanosine 5'-triphosphate + H2O <=> Precursor Z + Diphosphate (R11372, EC 4.6.1.17). Catalysed by cyclic pyranopterin monophosphate synthase: moaC (WID27_22945).
  8-Amino-7-(carboxyamino)nonanoate => Dethiobiotin. 8-Amino-7-(carboxyamino)nonanoate + ATP <=> Dethiobiotin + ADP + Orthophosphate (R12934, EC 6.3.3.3). Catalysed by dethiobiotin synthetase: bioD.
  L-Glutamate => gamma-L-Glutamyl-L-cysteine. ATP + L-Glutamate + L-Cysteine <=> ADP + Orthophosphate + gamma-L-Glutamyl-L-cysteine (R00894, EC 6.3.2.2). Catalysed by glutamate---cysteine ligase: egtA (WID27_02925).
  D-Ribose 5-phosphate + D-Glyceraldehyde 3-phosphate + L-Glutamine => Pyridoxal phosphate. D-Ribose 5-phosphate + D-Glyceraldehyde 3-phosphate + L-Glutamine <=> Pyridoxal phosphate + L-Glutamate + 3 H2O + Orthophosphate (R10089, EC 4.3.3.6). Catalysed by pyridoxal 5'-phosphate synthase pdxS subunit: pdxS (WID27_31945); pyridoxal 5'-phosphate synthase pdxT subunit: pdxT (WID27_31950).
  Enzyme N6-(dihydrolipoyl)lysine <=> Enzyme N6-(lipoyl)lysine. Enzyme N6-(dihydrolipoyl)lysine + NAD+ <=> Enzyme N6-(lipoyl)lysine + NADH + H+ (R07618, EC 1.8.1.4). Catalysed by dihydrolipoyl dehydrogenase: lpdA (WID27_28565).
  L-Methionine => S-Adenosyl-L-methionine. Orthophosphate + Diphosphate + S-Adenosyl-L-methionine <=> ATP + L-Methionine + H2O (R00177, EC 2.5.1.6). Catalysed by S-adenosylmethionine synthetase: metK (WID27_32175).
  Cob(I)alamin => Cobamide coenzyme. ATP + Cob(I)alamin <=> Triphosphate + Cobamide coenzyme (R01492, EC 2.5.1.17). Catalysed by cob(I)alamin adenosyltransferase: cobO.

## Other genes on the map
  folK (WID27_21610): 2-amino-4-hydroxy-6-hydroxymethyldihydropteridine diphosphokinase [K00950; EC 2.7.6.3]

## Modules complete in this genome
  Adenine ribonucleotide biosynthesis, IMP => ADP,ATP (M00049)
  Pyridoxal phosphate biosynthesis, R5P + glyceraldehyde-3P + glutamine => pyridoxal-P (M00916)
